Pathway: Riboflavin metabolism - Mesorhizobium sp. 8
KEGG pathway mesr00740
Organism: Mesorhizobium sp. 8 (Prokaryotes > Bacteria > Alphaproteobacteria > Mesorhizobium)
The steps and any description are KEGG's general ones. This genome's genes are matched to them by orthology.
Class: Metabolism > Metabolism of cofactors and vitamins

Riboflavin biosynthesis, plants and bacteria, GTP => riboflavin/FMN/FAD (module M00125, partly present)
(1) GTP => 2,5-Diamino-6-(5-phospho-D-ribosylamino)pyrimidin-4(3H)-one. GTP + 4 H2O <=> Formate + 2,5-Diamino-6-(5-phospho-D-ribosylamino)pyrimidin-4(3H)-one + 2 Orthophosphate (R00425, EC 3.5.4.25). Catalysed by 3,4-dihydroxy 2-butanone 4-phosphate synthase / GTP cyclohydrolase II: ribB (FGU64_22250).
(2) 2,5-Diamino-6-(5-phospho-D-ribosylamino)pyrimidin-4(3H)-one => 5-Amino-6-(5'-phosphoribosylamino)uracil. 2,5-Diamino-6-(5-phospho-D-ribosylamino)pyrimidin-4(3H)-one + H2O <=> 5-Amino-6-(5'-phosphoribosylamino)uracil + Ammonia (R03459, EC 3.5.4.26). Catalysed by diaminohydroxyphosphoribosylaminopyrimidine deaminase / 5-amino-6-(5-phosphoribosylamino)uracil reductase: ribD (FGU64_04925).
(3) 5-Amino-6-(5'-phosphoribosylamino)uracil => 5-Amino-6-(5'-phospho-D-ribitylamino)uracil. 5-Amino-6-(5'-phospho-D-ribitylamino)uracil + NADP+ <=> 5-Amino-6-(5'-phosphoribosylamino)uracil + NADPH + H+ (R03458, EC 1.1.1.193). Catalysed by diaminohydroxyphosphoribosylaminopyrimidine deaminase / 5-amino-6-(5-phosphoribosylamino)uracil reductase: ribD.
(4) 5-Amino-6-(5'-phospho-D-ribitylamino)uracil => 5-Amino-6-(1-D-ribitylamino)uracil. Reaction R07280. No gene is listed for this step.
(5) New starting compound: D-Ribulose 5-phosphate => L-3,4-Dihydroxybutan-2-one 4-phosphate. D-Ribulose 5-phosphate <=> L-3,4-Dihydroxybutan-2-one 4-phosphate + Formate (R07281, EC 4.1.99.12). Catalysed by 3,4-dihydroxy 2-butanone 4-phosphate synthase / GTP cyclohydrolase II: ribB.
(6) 5-Amino-6-(1-D-ribitylamino)uracil + L-3,4-Dihydroxybutan-2-one 4-phosphate => 6,7-Dimethyl-8-(D-ribityl)lumazine. 5-Amino-6-(1-D-ribitylamino)uracil + L-3,4-Dihydroxybutan-2-one 4-phosphate <=> 6,7-Dimethyl-8-(D-ribityl)lumazine + 2 H2O + Orthophosphate (R04457, EC 2.5.1.78). Catalysed by 6,7-dimethyl-8-ribityllumazine synthase: FGU64_01645, FGU64_04905.
(7) 6,7-Dimethyl-8-(D-ribityl)lumazine => Riboflavin. 2 6,7-Dimethyl-8-(D-ribityl)lumazine <=> Riboflavin + 5-Amino-6-(1-D-ribitylamino)uracil (R00066, EC 2.5.1.9). Catalysed by riboflavin synthase: FGU64_04920.
(8) Riboflavin => FMN. ATP + Riboflavin <=> ADP + FMN (R00549, EC 2.7.1.26). Catalysed by riboflavin kinase / FMN adenylyltransferase: FGU64_02735.
(9) FMN => FAD. ATP + FMN <=> Diphosphate + FAD (R00161, EC 2.7.7.2). Catalysed by riboflavin kinase / FMN adenylyltransferase: FGU64_02735.

Further reactions
- FMN => Riboflavin. FMN + H2O <=> Riboflavin + Orthophosphate (R00548, EC 3.1.3.2). Catalysed by acid phosphatase (class B): aphA (FGU64_06845).

Compounds on the reference map, across all species
FAD; GTP; FMN; D-Ribulose 5-phosphate; Dimethylallyl diphosphate; Riboflavin; Ribitol; Reduced riboflavin; 5-Amino-6-(5'-phosphoribosylamino)uracil; 2,5-Diamino-6-(5-phospho-D-ribosylamino)pyrimidin-4(3H)-one; FADH2; Prenol; Lumichrome; Reduced FMN; Dimethylbenzimidazole; 6,7-Dimethyl-8-(D-ribityl)lumazine; 5-Amino-6-(5'-phospho-D-ribitylamino)uracil; 5-Amino-6-(1-D-ribitylamino)uracil; 7-Hydroxy-6-methyl-8-ribityllumazine; L-3,4-Dihydroxybutan-2-one 4-phosphate; 2-Amino-5-formylamino-6-(5-phospho-D-ribosylamino)pyrimidin-4(3H)-one; 2,5-Diamino-6-(5-phospho-D-ribitylamino)pyrimidin-4(3H)-one; Dimethylallyl phosphate; Prenylated FMNH2

Related pathways
- Pentose phosphate pathway; Pentose and glucuronate interconversions; Purine metabolism; Porphyrin metabolism; Terpenoid backbone biosynthesis
